Pathway: Sulfur metabolism - Bradyrhizobium sp. C-145
KEGG pathway braz00920
Organism: Bradyrhizobium sp. C-145 (Prokaryotes > Bacteria > Alphaproteobacteria > Bradyrhizobium)
Derived from the reference map by orthology, which does not show that the pathway is active here.
Class: Metabolism > Energy metabolism

## Assimilatory sulfate reduction, sulfate => H2S (module M00176, complete in this genome)
1. Sulfate <=> Adenylyl sulfate. ATP + Sulfate <=> Diphosphate + Adenylyl sulfate (R00529, EC 2.7.7.4). Catalysed by bifunctional enzyme CysN/CysC: cysN (LRP30_00280), cysC (LRP30_38940); sulfate adenylyltransferase subunit 2: cysD (LRP30_30355), cysD (LRP30_00285), LRP30_38935.
2. Adenylyl sulfate => 3'-Phosphoadenylyl sulfate. ATP + Adenylyl sulfate <=> ADP + 3'-Phosphoadenylyl sulfate (R00509, EC 2.7.1.25). Catalysed by bifunctional enzyme CysN/CysC: cysN, cysC.
3. 3'-Phosphoadenylyl sulfate => Sulfite. Thioredoxin + 3'-Phosphoadenylyl sulfate <=> Thioredoxin disulfide + Sulfite + Adenosine 3',5'-bisphosphate (R02021, EC 1.8.4.8). Catalysed by phosphoadenosine phosphosulfate reductase: LRP30_38910.
4. Sulfite <=> Hydrogen sulfide. Hydrogen sulfide + 3 NADP+ + 3 H2O <=> Sulfite + 3 NADPH + 3 H+ (R00858, EC 1.8.1.2). Catalysed by sulfite reductase (NADPH) flavoprotein alpha-component: LRP30_20425; sulfite reductase (NADPH) hemoprotein beta-component: LRP30_38920.

## Cysteine biosynthesis, serine => cysteine (module M00021, complete in this genome)
1. L-Serine => O-Acetyl-L-serine. L-Serine + Acetyl-CoA <=> O-Acetyl-L-serine + CoA (R00586, EC 2.3.1.30). Catalysed by serine O-acetyltransferase: cysE (LRP30_25725).
2. O-Acetyl-L-serine + Hydrogen sulfide => L-Cysteine. O-Acetyl-L-serine + Hydrogen sulfide <=> L-Cysteine + Acetate (R00897, EC 2.5.1.47). Catalysed by cysteine synthase: LRP30_19855, cysK (LRP30_20705).

## Dimethylsulfoniopropionate (DMSP) degradation, demethylation pathway, DMSP => methanethiol (module M00990, partly present)
1. S,S-Dimethyl-beta-propiothetin => 3-(Methylthio)propanoate. Reaction R10333. No gene is listed for this step.
2. 3-(Methylthio)propanoate => 3-(Methylthio)propanoyl-CoA. ATP + 3-(Methylthio)propanoate + CoA <=> AMP + Diphosphate + 3-(Methylthio)propanoyl-CoA (R10820, EC 6.2.1.44). Catalysed by 3-(methylthio)propionyl---CoA ligase: LRP30_11100, LRP30_16710, LRP30_20100.
3. 3-(Methylthio)propanoyl-CoA => 3-(Methylthio)acryloyl-CoA. 3-(Methylthio)propanoyl-CoA + Acceptor <=> 3-(Methylthio)acryloyl-CoA + Reduced acceptor (R11130, EC 1.3.99.41). Catalysed by 3-(methylsulfanyl)propanoyl-CoA dehydrogenase: LRP30_40260, LRP30_11315.
4. 3-(Methylthio)acryloyl-CoA => Methanethiol + Acetaldehyde. 3-(Methylthio)acryloyl-CoA + 2 H2O <=> Acetaldehyde + Methanethiol + CoA + CO2 (R10936, EC 4.2.1.155). Catalysed by (methylthio)acryloyl-CoA hydratase: LRP30_39450.

## Further reactions
* Thiosulfate => Sulfate. Thiosulfate + 5 H2O + 8 Ferricytochrome c <=> 2 Sulfate + 8 Ferrocytochrome c + 10 H+ (R10151). Catalysed by L-cysteine S-thiosulfotransferase: soxA (LRP30_02020), soxA (LRP30_11535); L-cysteine S-thiosulfotransferase: soxX (LRP30_02035), soxX (LRP30_11550); S-sulfosulfanyl-L-cysteine sulfohydrolase: soxB (LRP30_02010); sulfane dehydrogenase subunit SoxC: soxC (LRP30_21235); sulfur-oxidizing protein SoxY: LRP30_28575, soxY (LRP30_02030), LRP30_11545; sulfur-oxidizing protein SoxZ: soxZ (LRP30_02025), soxZ (LRP30_11540); S-disulfanyl-L-cysteine oxidoreductase SoxD: LRP30_21230.
* Hydrogen sulfide => Sulfur. Hydrogen sulfide + 2 Ferricytochrome c <=> Sulfur + 2 Ferrocytochrome c + 2 H+ (R09499, EC 1.8.2.3). Catalysed by sulfide dehydrogenase [flavocytochrome c] flavoprotein chain: LRP30_11555.
* 3'-Phosphoadenylyl sulfate => Adenylyl sulfate. 3'-Phosphoadenylyl sulfate + H2O <=> Adenylyl sulfate + Orthophosphate (R00508, EC 3.1.3.7). Catalysed by 3'(2'), 5'-bisphosphate nucleotidase: cysQ (LRP30_08205).
* Sulfite => Sulfate. Sulfite + H2O + 2 Ferricytochrome c <=> Sulfate + 2 Ferrocytochrome c + 2 H+ (R00528, EC 1.8.2.1). Catalysed by sulfite dehydrogenase (cytochrome) subunit B: LRP30_07990; sulfite dehydrogenase (cytochrome) subunit A: LRP30_07995.
* O-Succinyl-L-homoserine + Hydrogen sulfide => Succinate + L-Homocysteine. O-Succinyl-L-homoserine + Hydrogen sulfide <=> L-Homocysteine + Succinate (R01288, EC 2.5.1.-). Catalysed by O-succinylhomoserine sulfhydrylase: LRP30_42025.
* Methanethiol => Hydrogen sulfide. Methanethiol + Oxygen + H2O <=> Hydrogen sulfide + Formaldehyde + Hydrogen peroxide (R01851, EC 1.8.3.4). Catalysed by methanethiol oxidase: LRP30_02630.
* Methanethiol => Dimethyl sulfide. S-Adenosyl-L-methionine + Methanethiol <=> S-Adenosyl-L-homocysteine + Dimethyl sulfide (R11546, EC 2.1.1.334). Catalysed by methanethiol S-methyltransferase: LRP30_07715, LRP30_39970.
* Thiosulfate => Sulfite. Thiosulfate + Cyanide ion <=> Sulfite + Thiocyanate (R01931, EC 2.8.1.1). Catalysed by thiosulfate/3-mercaptopyruvate sulfurtransferase: LRP30_26445, sseA (LRP30_35565), LRP30_10720.
* L-Homoserine => O-Succinyl-L-homoserine. Succinyl-CoA + L-Homoserine <=> CoA + O-Succinyl-L-homoserine (R01777, EC 2.3.1.46). Catalysed by homoserine O-acetyltransferase/O-succinyltransferase: LRP30_04030, LRP30_35495, LRP30_39545; homoserine O-succinyltransferase/O-acetyltransferase: LRP30_43300.
* Alkanesulfonate => Sulfite. Alkanesulfonate + Reduced FMN + Oxygen <=> Aldehyde + FMN + Sulfite + H2O (R07210, EC 1.14.14.5). Catalysed by alkanesulfonate monooxygenase: ssuD (LRP30_37810).
* Methanesulfonic acid => Sulfite. Methanesulfonic acid + Reduced FMN + Oxygen <=> FMN + Sulfite + H2O + Formaldehyde (R10206, EC 1.14.14.34, 1.14.14.5). Catalysed by alkanesulfonate monooxygenase: ssuD.

## Other genes on the map
* LRP30_38905: sulfate ABC transporter substrate-binding protein [K23163]
* cysT (LRP30_38900): sulfate ABC transporter permease subunit CysT [K02046]
* cysW (LRP30_38895): sulfate ABC transporter permease subunit CysW [K02047]
* LRP30_38890: sulfate ABC transporter ATP-binding protein [K02045; EC 7.3.2.3]
* LRP30_01265: ABC transporter substrate-binding protein [K15553]
* LRP30_34640: ABC transporter substrate-binding protein [K15553]
* LRP30_37815: sulfonate ABC transporter substrate-binding protein [K15553]
* LRP30_37820: sulfonate ABC transporter substrate-binding protein [K15553]
* LRP30_11250: ABC transporter substrate-binding protein [K15553]
* LRP30_14115: ABC transporter substrate-binding protein [K15553]
* LRP30_01275: ABC transporter permease [K15554]
* LRP30_34650: ABC transporter permease [K15554]
* ssuC (LRP30_37805): aliphatic sulfonate ABC transporter permease SsuC [K15554]
* LRP30_11260: ABC transporter permease [K15554]
* LRP30_14110: ABC transporter permease [K15554]
* LRP30_01270: ABC transporter ATP-binding protein [K15555; EC 7.6.2.14]
* LRP30_34655: ABC transporter ATP-binding protein [K15555; EC 7.6.2.14]
* LRP30_37800: ATP-binding cassette domain-containing protein [K15555; EC 7.6.2.14]
* LRP30_11255: ABC transporter ATP-binding protein [K15555; EC 7.6.2.14]
* LRP30_14105: ABC transporter ATP-binding protein [K15555; EC 7.6.2.14]

## Modules complete in this genome
* Cysteine biosynthesis, serine => cysteine (M00021)
* Assimilatory sulfate reduction, sulfate => H2S (M00176)
* Sulfur oxidation, SOX system, thiosulfate => sulfate (M00595)
